Cardiolipin Biosynthesis CL(12:0/i-20:0/a-25:0/a-25:0) (SMP0194821)

Organism: Homo sapiens
Category: Metabolite Pathway / Metabolic

Description
Cardiolipin (CL) is an important component of the inner mitochondrial membrane where it constitutes about 20% of the total lipid composition. It is essential for the optimal function of numerous enzymes that are involved in mitochondrial energy metabolism (Wikipedia). Cardiolipin biosynthesis occurs mainly in the mitochondria, but there also exists an alternative synthesis route for CDP-diacylglycerol that takes place in the endoplasmic reticulum. This second route may supplement this pathway. All membrane-localized enzymes are coloured dark green in the image. First, dihydroxyacetone phosphate (or glycerone phosphate) from glycolysis is used by the cytosolic enzyme glycerol-3-phosphate dehydrogenase [NAD(+)] to synthesize sn-glycerol 3-phosphate. Second, the mitochondrial outer membrane enzyme glycerol-3-phosphate acyltransferase esterifies an acyl-group to the sn-1 position of sn-glycerol 3-phosphate to form 1-acyl-sn-glycerol 3-phosphate (lysophosphatidic acid or LPA). Third, the enzyme 1-acyl-sn-glycerol-3-phosphate acyltransferase converts LPA into phosphatidic acid (PA or 1,2-diacyl-sn-glycerol 3-phosphate) by esterifying an acyl-group to the sn-2 position of the glycerol backbone. PA is then transferred to the inner mitochondrial membrane to continue cardiolipin synthesis. Fourth, magnesium-dependent phosphatidate cytidylyltransferase catalyzes the conversion of PA into CDP-diacylglycerol. Fifth, CDP-diacylglycerol--glycerol-3-phosphate 3-phosphatidyltransferase synthesizes phosphatidylglycerophosphate (PGP). Sixth, phosphatidylglycerophosphatase and protein-tyrosine phosphatase dephosphorylates PGP to form phosphatidylglycerol (PG). Last, cardiolipin synthase catalyzes the synthesis of cardiolipin by transferring a phosphatidyl group from a second CDP-diacylglycerol to PG. It requires a divalent metal cation cofactor.

Proteins
Glycerol-3-phosphate dehydrogenase [NAD(+)], cytoplasmic (GPD1, P21695); 1-Acyl-sn-glycerol-3-phosphate acyltransferase epsilon (AGPAT5, Q9NUQ2); Phosphatidate cytidylyltransferase 2 (CDS2, O95674); CDP-diacylglycerol--glycerol-3-phosphate 3-phosphatidyltransferase, mitochondrial (PGS1, Q32NB8); Phosphatidylglycerophosphatase and protein-tyrosine phosphatase 1 (PTPMT1, Q8WUK0); Cardiolipin synthase (CRLS1, Q9UJA2); Glycerol-3-phosphate acyltransferase

Genes in the diagram
GPAM

Metabolites
CDP-DG(a-25:0/a-25:0); Coenzyme A; Cytidine monophosphate; Cytidine triphosphate; Dihydroxyacetone phosphate; Glycerol 3-phosphate; Hydrogen Ion; Isoeicosanoyl-CoA; Lauroyl-CoA; LysoPA(12:0/0:0); NAD; NADH; PG(16:0/16:0); Phosphate; Pyrophosphate; Water

Reactions among these elements
1. Dihydroxyacetone phosphate + NADH => Glycerol 3-phosphate + NAD; enzyme: Glycerol-3-phosphate dehydrogenase [NAD(+)], cytoplasmic (GPD1)
2. Lauroyl-CoA + Glycerol 3-phosphate => Coenzyme A + LysoPA(12:0/0:0); enzyme: Glycerol-3-phosphate acyltransferase (GPAM), glycerol-3-phosphate acyltransferase

References
PMID 16678169, PMID 21173190, PMID 22409430, PMID 16460752, PMID 24549054, PMID 7772607, PMID 14702039, PMID 17974005